M_barkeri_model_iMG746_trimmed (MathCancer/PhysiCell): Methanogenesis
Organism: an organism or community that the file does not name
21 reactions and 113 genes.

1. acetate kinase, EC 2.7.2.1, 2.7.2.15
   Acetate + ATP ⇌ Acetyl-phosphate + ADP  (cytoplasm)
   Genes: Mbar_A1820

2. phosphotransacetylase, EC 2.3.1.8
   Acetyl-CoA + Phosphate ⇌ Acetyl-phosphate + Coenzyme-A  (cytoplasm)
   Genes: Mbar_A1821

3. carbon monoxide dehydrogenase acetyl CoA synthase
   Acetyl-CoA + 2 ferredoxin-oxidized-24Fe-4S + H2O + tetrahydrosarcinapterin ⇌ CO2 + Coenzyme-A + 2 ferredoxin-reduced-24Fe-4S + 2 H + N5-methyl-tetrahydrosarcinapterin  (cytoplasm)
   Genes: (Mbar_A0204 or Mbar_A0434) and (Mbar_A0203 or Mbar_A0433) and (Mbar_A0202 or Mbar_A0432) and (Mbar_A0200 or Mbar_A0430) and (Mbar_A0199 or Mbar_A0429) and (Mbar_A3525 or Mbar_A3717) and Mbar_A3526

4. Ech Hydrogenase
   2 ferredoxin-reduced-24Fe-4S [cytoplasm] + 4 H [cytoplasm] ⇌ 2 ferredoxin-oxidized-24Fe-4S [cytoplasm] + H2 [cytoplasm] + 2 H [extracellular]
   Genes: Mbar_A0152 and Mbar_A0151 and (Mbar_A0150 or Mbar_A2455) and Mbar_A0149 and Mbar_A0148 and Mbar_A0147

5. formylmethanofuran dehydrogenase b
   CO2 + 2 ferredoxin-reduced-24Fe-4S + H + methanofuran-b ⇌ 2 ferredoxin-oxidized-24Fe-4S + formylmethanofuran-b + H2O  (cytoplasm)
   Genes: Mbar_A1287 and Mbar_A1288 and Mbar_A1289 and Mbar_A1290 and Mbar_A1291 and Mbar_A1292 and Mbar_A2923 and (Mbar_A2922 or Mbar_A1763 or Mbar_A1560) and Mbar_A1762 and Mbar_A2588 and Mbar_A2921 and Mbar_A0795

6. formylmethanofuranH4SPT N formyltransferase b
   formylmethanofuran-b + tetrahydrosarcinapterin + H ⇌ formyltetrahydrosarcinapterin + methanofuran-b  (cytoplasm)
   Genes: Mbar_A0980

7. Methenyl H4SPt cyclohydrolase
   formyltetrahydrosarcinapterin + H ⇌ H2O + methenyl-tetrahydrosarcinapterin  (cytoplasm)
   Genes: Mbar_A2233

8. coenzyme F420 dependent N 5 N 10 methenyltetrahydrosarcinapterin dehydrogenase
   coenzyme-ferredoxin-420-2-reduced + methenyl-tetrahydrosarcinapterin ⇌ coenzyme-ferredoxin-420-2-oxidized + 2 H + N5-N10-methylene-5-6-7-8-tetrahydrosarcinapterin  (cytoplasm)
   Genes: Mbar_A1095

9. coenzyme F420 dependent N 5 N 10 methenyltetrahydrosarcinapterin reductase
   coenzyme-ferredoxin-420-2-reduced + N5-N10-methylene-5-6-7-8-tetrahydrosarcinapterin ⇌ coenzyme-ferredoxin-420-2-oxidized + H + N5-methyl-tetrahydrosarcinapterin  (cytoplasm)
   Genes: Mbar_A0254

10. F420 Reducing Hydrogenase
   coenzyme-ferredoxin-420-2-reduced ⇌ coenzyme-ferredoxin-420-2-oxidized + H2 + H  (cytoplasm)
   Genes: Mbar_A0452 and Mbar_A0449 and Mbar_A0451 and Mbar_A0450

11. Cytosolic Heterodisulphide reductase
   coenzyme-ferredoxin-420-2-oxidized + 4 ferredoxin-reduced-24Fe-4S + 5 H + heterodisulfide → coenzyme-b + coenzyme-m + coenzyme-ferredoxin-420-2-reduced + 4 ferredoxin-oxidized-24Fe-4S  (cytoplasm)
   Genes: (Mbar_A1952 or Mbar_A2589) and (Mbar_A1954 or Mbar_A0639) and (Mbar_A1953 or Mbar_A0640) and Mbar_A2588

12. Methyl coenzyme M reductase
   coenzyme-b + methylcoenzyme-m → methane + heterodisulfide  (cytoplasm)
   Genes: Mbar_A0893 and Mbar_A0894 and Mbar_A0895 and Mbar_A0896 and Mbar_A0897

13. Heterodisulphide reductase
   2 H [cytoplasm] + heterodisulfide [cytoplasm] + methanophenazine-reduced [cytoplasm] → coenzyme-b [cytoplasm] + coenzyme-m [cytoplasm] + 2 H [extracellular] + methanophenazine-oxidized [cytoplasm]
   Genes: Mbar_A1599 and Mbar_A1598

14. Co-methyl-Co-5-hydroxybenzimidazolylcob(I)amide: coenzyme M methyltransferase
   coenzyme-m + Co-Methyl-Co-5-hydroxybenzimidazolylcobamide → H + methylcoenzyme-m + 5-Hydroxybenzimidazolylcob(I)amide reduced coblat  (cytoplasm)
   Genes: Mbar_A1054 or Mbar_A3639 or Mbar_A0841 or Mbar_A1688 or Mbar_A1258 or Mbar_A0410 or Mbar_A1713 or Mbar_A2073 or Mbar_A3585

15. Methyl-H4SPT: coenzyme M methyltransferase
   H [cytoplasm] + N5-methyl-tetrahydrosarcinapterin [cytoplasm] + 2 Sodium [cytoplasm] + 5-Hydroxybenzimidazolylcob(I)amide reduced coblat [cytoplasm] → tetrahydrosarcinapterin [cytoplasm] + 2 Sodium [extracellular] + Co-Methyl-Co-5-hydroxybenzimidazolylcobamide [cytoplasm]
   Genes: (Mbar_A1258 or Mbar_A0410 or Mbar_A1713 or Mbar_A2073) and Mbar_A1259 and Mbar_A1260 and Mbar_A1261 and Mbar_A1262 and Mbar_A1257 and Mbar_A1256 and (Mbar_A1255 or Mbar_A2072)

16. N5,N10-methylene-5,6,7,8-tetrahydromethanopterin synthesis (formaldehyde)
   Formaldehyde + tetrahydrosarcinapterin → H2O + N5-N10-methylene-5-6-7-8-tetrahydrosarcinapterin  (cytoplasm)
   Genes: Mbar_A2060

17. methanol:5-hydroxybenzimidazolylcobamide Co-methyltransferase, EC 2.1.1.246, 2.1.1.90
   H + Methanol + 5-Hydroxybenzimidazolylcob(I)amide reduced coblat → H2O + Co-Methyl-Co-5-hydroxybenzimidazolylcobamide  (cytoplasm)
   Genes: (Mbar_A0741 or Mbar_A1064 or Mbar_A3638) and (Mbar_A0740 or Mbar_A1063 or Mbar_A3637) and (Mbar_A1054 or Mbar_A3639)

18. F420 Deydrogenase
   coenzyme-ferredoxin-420-2-reduced [cytoplasm] + H [cytoplasm] + methanophenazine-oxidized [cytoplasm] → coenzyme-ferredoxin-420-2-oxidized [cytoplasm] + 2 H [extracellular] + methanophenazine-reduced [cytoplasm]
   Genes: Mbar_A3412 and Mbar_A3411 and Mbar_A3410 and Mbar_A3409 and Mbar_A0255 and Mbar_A3408 and Mbar_A3407 and Mbar_A3406 and Mbar_A3405 and Mbar_A3404 and Mbar_A3403 and Mbar_A3402 and Mbar_A3401 and Mbar_A3400

19. F420 nonreducing Hydrogenase
   H2 [extracellular] + 2 H [cytoplasm] + methanophenazine-oxidized [cytoplasm] ⇌ 2 H [extracellular] + methanophenazine-reduced [cytoplasm]
   Genes: (Mbar_A1839 or Mbar_A1845) and (Mbar_A1841 or Mbar_A1847) and (Mbar_A1840 or Mbar_A1846)

20. ATP synthase four protons for one ATP, EC 3.6.3.14
   ADP [cytoplasm] + 4 H [extracellular] + Phosphate [cytoplasm] ⇌ ATP [cytoplasm] + H2O [cytoplasm] + 3 H [cytoplasm]
   Genes: Mbar_A0384 and Mbar_A0385 and Mbar_A0389 and (Mbar_A0391 or Mbar_A0379) and Mbar_A0386 and (Mbar_A0378 or Mbar_A0390) and Mbar_A0387 and Mbar_A0392 and Mbar_A0388

21. alcohol dehydrogenase (methanol)
   Formaldehyde + H + Nicotinamide-adenine-dinucleotide-phosphate--reduced → Methanol + Nicotinamide-adenine-dinucleotide-phosphate  (cytoplasm)
   Genes: Mbar_A0771